Polyprenyl Metabolism in an organism or community that the file does not name
Subsystem of P2_B6 (Mvgnu/glyclact), a genome-scale metabolic model of an organism or community that the file does not name. It holds 8 reactions and 3 genes.
The model file names no subsystems; reactions are grouped by the subsystem or pathway that their identifiers have in BiGG, VMH, KEGG or MetaCyc, so a group may be only a fragment of its pathway.

- 2-C-methyl-D-erythritol 2,4-cyclodiphosphate + 2 Reduced ferredoxin → 2 Oxidized ferredoxin + H2O + Hmbpp c in the cytosol. HMEDS, encoded by PPNIJLAK_00144.
- 2 H+ + Hmbpp c + NADH → H2O + Isopentenyl diphosphate + NAD+ in the cytosol. HMEDR, encoded by PPNIJLAK_01553.
- Farnesyl diphosphate + 7 Isopentenyl diphosphate → (E,E,E,E,E,E,E,Z,Z) Decaprenyl diphosphate + 7 Diphosphate in the cytosol. DCPDPS, no gene assigned. MetaNetX MNXR97190.
- (E,E,E,E,E,E,E,Z,Z) Decaprenyl diphosphate + Isopentenyl diphosphate + H+ → Diphosphate + Undecaprenyl diphosphate in the cytosol. UDPDPS2, encoded by PPNIJLAK_01954. MetaNetX MNXR105053.
- Farnesyl diphosphate + 7 Isopentenyl diphosphate → All trans Decaprenyl diphosphate + 7 Diphosphate in the cytosol. Decaprenyl synthase (EC 2.5.1.91), no gene assigned. Rhea 27802, 27803; KEGG R09249; MetaNetX MNXR97778.
- All trans Decaprenyl diphosphate + Isopentenyl diphosphate + H+ → Diphosphate + Undecaprenyl diphosphate in the cytosol. Undecaprenyl-diphosphate synthase, encoded by PPNIJLAK_01954. MetaNetX MNXR105052.
- Geranylgeranyl diphosphate + 7 Isopentenyl diphosphate + H+ → 7 Diphosphate + Undecaprenyl diphosphate in the cytosol. IPDPUDCT, encoded by PPNIJLAK_01954.
- 2-C-methyl-D-erythritol 2,4-cyclodiphosphate + H+ → 1-hydroxy-2-methyl-2-(E)-butenyl 4-diphosphate + H2O in the cytosol. 2C-methyl-D-erythritol 2,4 cyclodiphosphate dehydratase, no gene assigned. MetaNetX MNXR101447.

Genes: PPNIJLAK_01553, PPNIJLAK_00144, PPNIJLAK_01954